Path2Models BMID000000140891: Ubiquinone and other terpenoid-quinone biosynthesis
Organism: Akkermansia muciniphila (strain ATCC BAA-835)
15 reactions and 14 genes.
The model assigns no subsystems; reactions are grouped by the KEGG pathway of their KEGG reaction, so a group may be only a fragment of its pathway. Arrows are two-way because the pipeline did not curate directions.

1. 4-(2-carboxyphenyl)-4-oxobutanoyl-CoA dehydratase (cyclizing) (MNXR32993_i), EC 4.1.3.36
   H2O + 1,4-dihydroxy-2-naphthoyl-CoA(4-) <-> H(+) + 4-(2'-carboxyphenyl)-4-oxobutyryl-CoA  (intracellular)
   Genes: Amuc_0351 or MetaCyc_GHZ7_371_MONOMER

2. O-Succinylbenzoate:CoA ligase (AMP-forming) (MNXR33936_i), EC 6.2.1.26
   diphosphate(3-) + AMP + 4-(2'-carboxyphenyl)-4-oxobutyryl-CoA <-> CoA + 2-succinatobenzoate + ATP  (intracellular)
   Genes: Amuc_2161

3. (1R,6R)-6-hydroxy-2-succinylcyclohexa-2,4-diene-1-carboxylate hydrolyase (2-succinylbenzoate-forming) (MNXR4945_i), EC 4.2.1.113
   2-succinatobenzoate + H2O <-> (1R,6R)-2-(3-carboxylatopropanoyl)-6-hydroxycyclohexa-2,4-diene-1-carboxylate  (intracellular)
   Genes: Amuc_1816

4. 2-succinyl-6-hydroxy-2,4-cyclohexadiene-1-carboxylate synthase (MNXR57288_i), EC 4.2.99.20
   (1R,6R)-2-(3-carboxylatopropanoyl)-6-hydroxycyclohexa-2,4-diene-1-carboxylate + pyruvate <-> 2-succinyl-5-enolpyruvyl-6-hydroxy-3-cyclohexene-1-carboxylate  (intracellular)
   Genes: Amuc_1017 or MetaCyc_GHZ7_2165_MONOMER

5. 2-succinyl-5-enolpyruvyl-6-hydroxy-3-cyclohexene-1-carboxylate synthase (MNXR57284_i), EC 2.2.1.9
   H(+) + 2-oxoglutarate + isochorismate(2-) <-> CO(2) + 2-succinyl-5-enolpyruvyl-6-hydroxy-3-cyclohexene-1-carboxylate  (intracellular)
   Genes: Amuc_2104 or MetaCyc_GHZ7_2165_MONOMER

6. all-trans-polyprenyl diphosphate:1,4-dihydroxy-2-naphthoate polyprenyltransferase (MNXR59899_i), EC 2.5.1.74
   1,4-dihydroxy-2-naphthoate + all-trans-Octaprenyl diphosphate <-> diphosphate(3-) + CO(2) + 2-Demethylmenaquinone  (intracellular)
   Genes: Amuc_1494

7. S-adenosyl-L-methione:demethylmenaquinone methyltransferase (MNXR59755_i), EC 2.1.1.163
   H(+) + S-adenosyl-L-homocysteine + Menaquinone <-> S-adenosyl-L-methionine + 2-Demethylmenaquinone  (intracellular)
   Genes: Amuc_0047

8. R06859 (MNXR60302_i), EC 2.1.1.163
   H(+) + Phylloquinone + S-adenosyl-L-homocysteine <-> S-adenosyl-L-methionine + demethylphylloquinone  (intracellular)
   Genes: Amuc_0047

9. R06858 (MNXR60301_i), EC 2.5.1.-
   1,4-dihydroxy-2-naphthoate + Phytyl diphosphate <-> diphosphate(3-) + CO(2) + demethylphylloquinone  (intracellular)
   Genes: Amuc_1494

10. Polyisopentenylpyrolinate:4-hydroxybenzoate nonaprenyltransferase (MNXR59756_i), EC 2.5.1.-, 2.5.1.39
   H(+) + diphosphate(3-) + 4-Hydroxy-3-polyprenylbenzoate <-> 4-hydroxybenzoate + all-trans-Polyprenyl diphosphate  (intracellular)
   Genes: Amuc_0288

11. all-trans-octaprenyl-diphosphate:4-hydroxybenzoate 3-octaprenyltransferase (MNXR55621_i), EC 2.5.1.-, 2.5.1.39
   4-hydroxybenzoate + all-trans-Octaprenyl diphosphate <-> diphosphate(3-) + 4-hydroxy-3-octaprenylbenzoate  (intracellular)
   Genes: Amuc_0288 or MetaCyc_GHZ7_308_MONOMER

12. R08774 (MNXR60917_i), EC 2.1.1.201
   S-adenosyl-L-homocysteine + 2-Polyprenyl-3-methyl-6-methoxy-1,4-benzoquinone <-> S-adenosyl-L-methionine + 2-Polyprenyl-6-methoxy-1,4-benzoquinone  (intracellular)
   Genes: Amuc_0047

13. methyltransferase (MNXR56039_i), EC 2.1.1.163, 2.1.1.201
   H(+) + S-adenosyl-L-homocysteine + 2-Octaprenyl-3-methyl-6-methoxy-1,4-benzoquinone <-> S-adenosyl-L-methionine + 6-methoxy-2-octaprenyl-1,4-benzoquinone  (intracellular)
   Genes: Amuc_0047

14. chorismate hydroxymutase (MNXR3070_i), EC 5.4.4.2, 5.4.99.6
   chorismate(2-) <-> isochorismate(2-)  (intracellular)
   Genes: Amuc_1871

15. L-tyrosine:2-oxoglutarate aminotransferase (MNXR32524_i), EC 2.6.1.1, 2.6.1.5, 2.6.1.57, 2.6.1.9
   2-oxoglutarate + L-tyrosine zwitterion <-> 3-(4-hydroxyphenyl)pyruvate + L-glutamate  (intracellular)
   Genes: Amuc_1589 or Amuc_2138